Tropane, piperidine and pyridine alkaloid biosynthesis in Alicyclobacillus acidocaldarius subsp. acidocaldarius (strain ATCC 27009 / DSM 446 / 104-1A)
Subsystem of Path2Models BMID000000140735, a genome-scale metabolic model of Alicyclobacillus acidocaldarius subsp. acidocaldarius (strain ATCC 27009 / DSM 446 / 104-1A). It holds 2 reactions and 3 genes.
The model assigns no subsystems; reactions are grouped by the KEGG pathway of their KEGG reaction, so a group may be only a fragment of its pathway. Arrows are two-way because the pipeline did not curate directions.

- 2-oxoglutarate + L-phenylalanine ⇌ keto-phenylpyruvate + L-glutamate in the intracellular. L-Phenylalanine:2-oxoglutarate aminotransferase (EC 2.6.1.1, 2.6.1.24, 2.6.1.42, 2.6.1.5, 2.6.1.57, 2.6.1.58, 2.6.1.60, 2.6.1.7, 2.6.1.9), encoded by Aaci_0824 or Aaci_1868 or Aaci_2798. KEGG R00694.
- pyruvate + L-phenylalanine ⇌ keto-phenylpyruvate + L-alanine zwitterion in the intracellular. L-phenylalanine:pyruvate aminotransferase (EC 2.6.1.58), encoded by Aaci_0824 or Aaci_1868 or Aaci_2798. KEGG R00692.

Genes: Aaci_0824, Aaci_1868, Aaci_2798